Carbon metabolism - Candidatus Arsenophonus lipoptenae
KEGG pathway asy01200
Organism: Candidatus Arsenophonus lipoptenae (Prokaryotes > Bacteria > Enterobacteria > Arsenophonus)
The steps and any description are KEGG's general ones. This genome's genes are matched to them by orthology.
Only part of this genome's gene assignments is listed here.
Class: Pathway map

[Glycolysis, core module involving three-carbon compounds (module M00002, complete in this genome)]
(1) Glycerone phosphate <=> D-Glyceraldehyde 3-phosphate. D-Glyceraldehyde 3-phosphate <=> Glycerone phosphate (R01015, EC 5.3.1.1). Catalysed by triosephosphate isomerase (TIM): tpiA (AUT07_00401).
(2) D-Glyceraldehyde 3-phosphate <=> 3-Phospho-D-glyceroyl phosphate. D-Glyceraldehyde 3-phosphate + Orthophosphate + NAD+ <=> 3-Phospho-D-glyceroyl phosphate + NADH + H+ (R01061, EC 1.2.1.12). Catalysed by glyceraldehyde 3-phosphate dehydrogenase (phosphorylating): gapA (AUT07_00064).
(3) 3-Phospho-D-glyceroyl phosphate <=> 3-Phospho-D-glycerate. ATP + 3-Phospho-D-glycerate <=> ADP + 3-Phospho-D-glyceroyl phosphate (R01512, EC 2.7.2.3). Catalysed by phosphoglycerate kinase: pgk (AUT07_00208).
(4) 3-Phospho-D-glycerate <=> 2-Phospho-D-glycerate. 2-Phospho-D-glycerate <=> 3-Phospho-D-glycerate (R01518, EC 5.4.2.11). Catalysed by 2,3-bisphosphoglycerate-dependent phosphoglycerate mutase: gpmA (AUT07_00028).
(5) 2-Phospho-D-glycerate <=> Phosphoenolpyruvate. 2-Phospho-D-glycerate <=> Phosphoenolpyruvate + H2O (R00658, EC 4.2.1.11). Catalysed by enolase 1/2/3: eno (AUT07_00215).
(6) Phosphoenolpyruvate => Pyruvate. ATP + Pyruvate <=> ADP + Phosphoenolpyruvate (R00200, EC 2.7.1.40). Catalysed by pyruvate kinase: pykF (AUT07_00090).

[Pentose phosphate pathway, oxidative phase, glucose-6P => ribulose-5P (module M00006, complete in this genome)]
(1) beta-D-Glucose 6-phosphate => D-Glucono-1,5-lactone 6-phosphate. beta-D-Glucose 6-phosphate + NADP+ <=> D-Glucono-1,5-lactone 6-phosphate + NADPH + H+ (R02736, EC 1.1.1.363, 1.1.1.49). Catalysed by glucose-6-phosphate 1-dehydrogenase: zwf (AUT07_00669). Alternatively: beta-D-Glucose 6-phosphate + NAD+ <=> D-Glucono-1,5-lactone 6-phosphate + NADH + H+ (R10907, EC 1.1.1.363). Catalysed by glucose-6-phosphate 1-dehydrogenase: zwf.
(2) D-Glucono-1,5-lactone 6-phosphate => 6-Phospho-D-gluconate. D-Glucono-1,5-lactone 6-phosphate + H2O <=> 6-Phospho-D-gluconate (R02035, EC 3.1.1.31). Catalysed by 6-phosphogluconolactonase: pgl (AUT07_00271).
(3) 6-Phospho-D-gluconate => D-Ribulose 5-phosphate. 6-Phospho-D-gluconate + NADP+ <=> D-Ribulose 5-phosphate + CO2 + NADPH + H+ (R01528, EC 1.1.1.44). Catalysed by 6-phosphogluconate dehydrogenase: gnd (AUT07_00301). Alternatively: 6-Phospho-D-gluconate + NAD+ <=> D-Ribulose 5-phosphate + CO2 + NADH + H+ (R10221, EC 1.1.1.343). Catalysed by 6-phosphogluconate dehydrogenase: gnd.

[Phosphate acetyltransferase-acetate kinase pathway, acetyl-CoA => acetate (module M00579, complete in this genome)]
(1) Acetyl-CoA <=> Acetyl phosphate. Acetyl-CoA + Orthophosphate <=> CoA + Acetyl phosphate (R00230, EC 2.3.1.8). Catalysed by phosphate acetyltransferase: pta (AUT07_00108).
(2) Acetyl phosphate <=> Acetate. ATP + Acetate <=> ADP + Acetyl phosphate (R00315, EC 2.7.2.1). Catalysed by acetate kinase: ackA (AUT07_00109).

[Pentose phosphate pathway (Pentose phosphate cycle) (module M00004, partly present)]
(1) beta-D-Glucose 6-phosphate => D-Glucono-1,5-lactone 6-phosphate. Reaction R02736 (zwf), as in step 1 of module M00006. Alternatively: Reaction R10907 (zwf), as in step 1 of module M00006.
(2) D-Glucono-1,5-lactone 6-phosphate => 6-Phospho-D-gluconate. Reaction R02035 (pgl), as in step 2 of module M00006.
(3) 6-Phospho-D-gluconate => D-Ribulose 5-phosphate. Reaction R01528 (gnd), as in step 3 of module M00006. Alternatively: Reaction R10221 (gnd), as in step 3 of module M00006.
(4) D-Ribulose 5-phosphate <=> D-Xylulose 5-phosphate (R01529, EC 5.1.3.1). Catalysed by ribulose-phosphate 3-epimerase: rpe (AUT07_00298).
(5) From the product of step 3: D-Ribulose 5-phosphate <=> D-Ribose 5-phosphate. D-Ribose 5-phosphate <=> D-Ribulose 5-phosphate (R01056, EC 5.3.1.6). Catalysed by ribose 5-phosphate isomerase A: rpiA (AUT07_00100).
(6) D-Ribose 5-phosphate + D-Xylulose 5-phosphate <=> Sedoheptulose 7-phosphate + D-Glyceraldehyde 3-phosphate. Sedoheptulose 7-phosphate + D-Glyceraldehyde 3-phosphate <=> D-Ribose 5-phosphate + D-Xylulose 5-phosphate (R01641, EC 2.2.1.1). Catalysed by transketolase: tktA (AUT07_00210).
(7) Sedoheptulose 7-phosphate + D-Glyceraldehyde 3-phosphate <=> D-Erythrose 4-phosphate + D-Fructose 6-phosphate. Reaction R08575.
(8) D-Erythrose 4-phosphate + D-Xylulose 5-phosphate <=> D-Fructose 6-phosphate + D-Glyceraldehyde 3-phosphate. D-Fructose 6-phosphate + D-Glyceraldehyde 3-phosphate <=> D-Erythrose 4-phosphate + D-Xylulose 5-phosphate (R01067, EC 2.2.1.1). Catalysed by transketolase: tktA.
(9) D-Fructose 6-phosphate <=> alpha-D-Glucose 6-phosphate. alpha-D-Glucose 6-phosphate <=> D-Fructose 6-phosphate (R13199, EC 5.3.1.9). Catalysed by glucose-6-phosphate isomerase: pgi (AUT07_00640).
(10) alpha-D-Glucose 6-phosphate <=> beta-D-Glucose 6-phosphate (R02739, EC 5.3.1.9). Catalysed by glucose-6-phosphate isomerase: pgi.

[Glycolysis (Embden-Meyerhof pathway), glucose => pyruvate (module M00001, partly present)]
(1) alpha-D-Glucose => alpha-D-Glucose 6-phosphate. Reaction R01786 or R02189 or R09085.
(2) alpha-D-Glucose 6-phosphate <=> D-Fructose 6-phosphate. Reaction R13199 (pgi), as in step 9 of module M00004.
(3) D-Fructose 6-phosphate => D-Fructose 1,6-bisphosphate. ATP + D-Fructose 6-phosphate <=> ADP + D-Fructose 1,6-bisphosphate (R00756, EC 2.7.1.11). Catalysed by 6-phosphofructokinase 1: pfkA (AUT07_00341).
(4) D-Fructose 1,6-bisphosphate <=> Glycerone phosphate + D-Glyceraldehyde 3-phosphate (R01068, EC 4.1.2.13). Catalysed by fructose-bisphosphate aldolase, class II: fbaA (AUT07_00207).
(5) Glycerone phosphate <=> D-Glyceraldehyde 3-phosphate. Reaction R01015 (tpiA), as in step 1 of module M00002.
(6) D-Glyceraldehyde 3-phosphate <=> 3-Phospho-D-glyceroyl phosphate. Reaction R01061 (gapA), as in step 2 of module M00002.
(7) 3-Phospho-D-glyceroyl phosphate <=> 3-Phospho-D-glycerate. Reaction R01512 (pgk), as in step 3 of module M00002.
(8) 3-Phospho-D-glycerate <=> 2-Phospho-D-glycerate. Reaction R01518 (gpmA), as in step 4 of module M00002.
(9) 2-Phospho-D-glycerate <=> Phosphoenolpyruvate. Reaction R00658 (eno), as in step 5 of module M00002.
(10) Phosphoenolpyruvate => Pyruvate. Reaction R00200 (pykF), as in step 6 of module M00002.

[Further reactions]
* Acetyl-CoA => Malonyl-CoA. ATP + Acetyl-CoA + HCO3- <=> ADP + Orthophosphate + Malonyl-CoA (R00742, EC 6.4.1.2). Catalysed by acetyl-CoA carboxylase, biotin carboxylase subunit: accC (AUT07_00422); acetyl-CoA carboxylase carboxyl transferase subunit alpha: accA (AUT07_00011); acetyl-CoA carboxylase carboxyl transferase subunit beta: accD (AUT07_00334); acetyl-CoA carboxylase biotin carboxyl carrier protein: accB (AUT07_00423).
* Oxaloacetate <=> (S)-Malate. (S)-Malate + NAD+ <=> Oxaloacetate + NADH + H+ (R00342, EC 1.1.1.37). Catalysed by malate dehydrogenase: mdh (AUT07_00614).
* Succinate <=> Succinyl-CoA. ATP + Succinate + CoA <=> ADP + Orthophosphate + Succinyl-CoA (R00405, EC 6.2.1.5). Catalysed by succinyl-CoA synthetase alpha subunit: sucD (AUT07_00318); succinyl-CoA synthetase beta subunit: sucC (AUT07_00317).
* D-Erythrose 4-phosphate + Glycerone phosphate => Sedoheptulose 1,7-bisphosphate. Sedoheptulose 1,7-bisphosphate <=> Glycerone phosphate + D-Erythrose 4-phosphate (R01829, EC 4.1.2.13). Catalysed by fructose-bisphosphate aldolase, class II: fbaA.
* Glycine => L-Serine. 5,10-Methylenetetrahydrofolate + Glycine + H2O <=> Tetrahydrofolate + L-Serine (R00945, EC 2.1.2.1). Catalysed by glycine hydroxymethyltransferase: glyA (AUT07_00494).
* Glycine => Ammonia. Glycine + Tetrahydrofolate + NAD+ <=> 5,10-Methylenetetrahydrofolate + Ammonia + CO2 + NADH + H+ (R01221, EC 1.4.1.27). Catalysed by dihydrolipoyl dehydrogenase: lpdA (AUT07_00151).
* 10-Formyltetrahydrofolate => 5,10-Methenyltetrahydrofolate. 5,10-Methenyltetrahydrofolate + H2O <=> 10-Formyltetrahydrofolate + H+ (R01655, EC 3.5.4.9). Catalysed by methylenetetrahydrofolate dehydrogenase (NADP+) / methenyltetrahydrofolate cyclohydrolase: folD (AUT07_00235).
* 5,10-Methenyltetrahydrofolate => 5,10-Methylenetetrahydrofolate. 5,10-Methylenetetrahydrofolate + NADP+ <=> 5,10-Methenyltetrahydrofolate + NADPH (R01220, EC 1.5.1.5). Catalysed by methylenetetrahydrofolate dehydrogenase (NADP+) / methenyltetrahydrofolate cyclohydrolase: folD.
* Dihydrolipoylprotein => Lipoylprotein. Dihydrolipoylprotein + NAD+ <=> Lipoylprotein + NADH + H+ (R03815, EC 1.8.1.4). Catalysed by dihydrolipoyl dehydrogenase: lpdA.
* 3-Phosphonooxypyruvate => O-Phospho-L-serine. O-Phospho-L-serine + 2-Oxoglutarate <=> 3-Phosphonooxypyruvate + L-Glutamate (R04173, EC 2.6.1.52). Catalysed by phosphoserine aminotransferase: serC (AUT07_00571).
* D-Ribose 5-phosphate <=> 5-Phospho-alpha-D-ribose 1-diphosphate. ATP + D-Ribose 5-phosphate <=> AMP + 5-Phospho-alpha-D-ribose 1-diphosphate (R01049, EC 2.7.6.1). Catalysed by ribose-phosphate pyrophosphokinase: prs (AUT07_00529).
* Pyruvate => Acetyl-CoA. Pyruvate + CoA + NAD+ <=> Acetyl-CoA + CO2 + NADH + H+ (R00209, EC 1.2.1.104). Catalysed by pyruvate dehydrogenase E1 component: aceE (AUT07_00153); dihydrolipoyl dehydrogenase: lpdA; pyruvate dehydrogenase E2 component (dihydrolipoyllysine-residue acetyltransferase): aceF (AUT07_00152).
* 2-Oxoglutarate => Succinyl-CoA. 2-Oxoglutarate + CoA + NAD+ <=> Succinyl-CoA + CO2 + NADH + H+ (R08549, EC 1.2.1.105). Catalysed by 2-oxoglutarate dehydrogenase E1 component: sucA (AUT07_00315); dihydrolipoyl dehydrogenase: lpdA; 2-oxoglutarate dehydrogenase E2 component (dihydrolipoamide succinyltransferase): sucB (AUT07_00316).
* alpha-D-Glucose 6-phosphate <=> beta-D-Fructose 6-phosphate (R02740, EC 5.3.1.9). Catalysed by glucose-6-phosphate isomerase: pgi.

[Modules complete in this genome]
* Glycolysis, core module involving three-carbon compounds (M00002)
* PRPP biosynthesis, ribose-5P => PRPP (M00005)
* Pentose phosphate pathway, oxidative phase, glucose-6P => ribulose-5P (M00006)
* Phosphate acetyltransferase-acetate kinase pathway, acetyl-CoA => acetate (M00579)
* Pyruvate oxidation, pyruvate => acetyl-CoA (M00307)
